Prevotella corporis MJR7716 (ModelSEED/AGORA2_models): Threonine and Lysine Metabolism
Organism: Prevotella corporis
3 reactions and 3 genes.
The model file names no subsystems; reactions are grouped by the subsystem or pathway that their identifiers have in BiGG, VMH, KEGG or MetaCyc, so a group may be only a fragment of its pathway.

1. diaminopimelate decarboxylase, EC 4.1.1.20
   meso-2,6-Diaminoheptanedioate + H+ → CO2 + L-lysine  (cytoplasm)
   Genes: Prevotella_corporis_MJR7716__.RAST.CDS.878
   MetaNetX MNXR1430

2. homoserine dehydrogenase (NADPH), EC 1.1.1.3
   L-homoserine + NADP+ ⇌ L-Aspartate 4-semialdehyde + H+ + NADPH  (cytoplasm)
   Genes: Prevotella_corporis_MJR7716__.RAST.CDS.545
   MetaNetX MNXR3045

3. aspartate-semialdehyde dehydrogenase, EC 1.2.1.11
   L-Aspartate 4-semialdehyde + NADP+ + phosphate ⇌ 4-Phospho-L-aspartate + H+ + NADPH  (cytoplasm)
   Genes: Prevotella_corporis_MJR7716__.RAST.CDS.2422
   MetaNetX MNXR832

Genes: Prevotella_corporis_MJR7716__.RAST.CDS.2422, Prevotella_corporis_MJR7716__.RAST.CDS.878, Prevotella_corporis_MJR7716__.RAST.CDS.545